Phenylalanine metabolism in Coprobacillus sp. 8_1_38FAA
Subsystem of 450746.0 (lanl/friendlyNets), a genome-scale metabolic model of Coprobacillus sp. 8_1_38FAA. It holds 3 reactions and 14 genes.
The model file names no subsystems; reactions are grouped by the subsystem or pathway that their identifiers have in BiGG, VMH, KEGG or MetaCyc, so a group may be only a fragment of its pathway.

reaction | equation | compartment | EC | gene rule | PMID
rxn00171_c0: acetaldehyde:NAD+ oxidoreductase (CoA-acetylating) | Acetaldehyde + NAD + CoA <-> NADH + Acetyl-CoA + H+ | cytosol | 1.2.1.10 | WP_118433780.1 or WP_118433006.1 or WP_118432514.1 or WP_118431389.1 or WP_118432514.1 | -
rxn04750_c0: (S)-3-hydroxyacyl-CoA:NAD+ oxidoreductase | (3S)-3-Hydroxyadipyl-CoA + NAD + 4 H+ <-> 3-Oxoadipyl-CoA + NADH | cytosol | 1.1.1.157, 1.1.1.35 | WP_118433109.1 or WP_199589063.1 | -
rxn00493_c0: L-Phenylalanine:2-oxoglutarate aminotransferase | 2-Oxoglutarate + L-Phenylalanine <-> L-Glutamate + Phenylpyruvate | cytosol | 2.6.1.1, 2.6.1.5, 2.6.1.57 | WP_118432106.1 or WP_118434132.1 or WP_118432880.1 or WP_118431772.1 or WP_118430834.1 or WP_118434117.1 or WP_118432985.1 or WP_118432106.1 or WP_118432818.1 | -